Galactose metabolism in Saccharomyces cerevisiae S288C
Subsystem of Model Exported from COBRA Toolbox (hongzhonglu/yeast_GEM_multi_omics_analysis), a genome-scale metabolic model of Saccharomyces cerevisiae S288C. It holds 5 reactions and 2 genes.

reaction | equation | compartment | EC | gene rule | PMID
UTP-glucose-1-phosphate uridylyltransferase | D-glucose 1-phosphate + H+ + UTP ⇌ diphosphate + UDP-D-glucose | cytoplasm | - | YHL012W or UGP1 [YKL035W] | -
ATP:D-tagatose 6-phosphotransferase | ATP + D-tagatose → ADP + H+ + D-tagatofuranose 6-phosphate | cytoplasm | - | - | -
D-tagatose 6-phosphate 4-epimerase | D-tagatofuranose 6-phosphate ⇌ D-fructose 6-phosphate | cytoplasm | - | - | -
a-galactosidase (stachyose) | H2O + stachyose → D-galactose + raffinose | cytoplasm | - | - | -
stachyose synthase | sucrose + stachyose → 2 raffinose | cytoplasm | - | - | -

Genes: YHL012W, UGP1